SRR9275011.asm1 (Gibbons-Lab/2021_microbiome_course_data): Metabolite Repair
Organism: an organism or community that the file does not name
8 reactions and 1 gene.
The model file names no subsystems; reactions are grouped by the subsystem or pathway that their identifiers have in BiGG, VMH, KEGG or MetaCyc, so a group may be only a fragment of its pathway.

1. NADH hydratase (NADHHR)
   H2O + NADH -> (R)-NADHX  (cytosol)
   Genes: k141_63_17 (can also be spontaneous)

2. NADHX epimerase (NADHXE)
   Adenosine 5'-(3-{5-[(2S)-5-carbamoyl-2-hydroxy-3,4-dihydropyridin-1-yl]-5-deoxy-?-D-ribofuranosyl} dihydrogen diphosphate) <-> (R)-NADHX  (cytosol)

3. NADH hydratase (NADHHS)
   H2O + NADH -> Adenosine 5'-(3-{5-[(2S)-5-carbamoyl-2-hydroxy-3,4-dihydropyridin-1-yl]-5-deoxy-?-D-ribofuranosyl} dihydrogen diphosphate)  (cytosol)
   Genes: k141_63_17 (can also be spontaneous)

4. NADHX dehydratase (NADHXD)
   ADP + Adenosine 5'-(3-{5-[(2S)-5-carbamoyl-2-hydroxy-3,4-dihydropyridin-1-yl]-5-deoxy-?-D-ribofuranosyl} dihydrogen diphosphate) -> AMP + H+ + NADH + Phosphate  (cytosol)

5. NADPH hydratase (NADPHHR)
   H2O + NADPH -> (R)-NADPHX  (cytosol)
   Genes: k141_63_17 (can also be spontaneous)

6. NADPHX epimerase (NADPHXE)
   (R)-NADPHX <-> (S)-NADPHX  (cytosol)

7. NADPHX dehydratase (NADPHXD)
   ADP + (S)-NADPHX -> AMP + H+ + NADPH + Phosphate  (cytosol)

8. NADPH hydratase (NADPHHS)
   H2O + NADPH -> (S)-NADPHX  (cytosol)
   Genes: k141_63_17 (can also be spontaneous)